Path2Models BMID000000140838: Ascorbate and aldarate metabolism
Organism: Coprothermobacter proteolyticus (strain ATCC 35245 / DSM 5265 / BT)
3 reactions and 8 genes.
The model assigns no subsystems; reactions are grouped by the KEGG pathway of their KEGG reaction, so a group may be only a fragment of its pathway. Arrows are two-way because the pipeline did not curate directions.

- H2O + UDP-D-glucose(2-) + 2 NAD(+) <-> 3 H(+) + 2 NADH(2-) + UDP-alpha-D-glucuronate(3-) in the intracellular. UDP-glucose:NAD+ 6-oxidoreductase (EC 1.1.1.22), encoded by COPRO5265_0430 or MetaCyc_GH7M_425_MONOMER.
- ascorbate + Protein N(pi)-phospho-L-histidine <-> Protein histidine + L-ascorbate-6-phosphate in the intracellular. R07671 (EC 2.7.1.69), encoded by COPRO5265_0027 or COPRO5265_0028 or COPRO5265_0029 or COPRO5265_0846 or COPRO5265_0847.
- D-xylulose 5-phosphate(2-) <-> L-ribulose 5-phosphate(2-) in the intracellular. L-ribulose-5-phosphate 4-epimerase (EC 5.1.3.4), encoded by MetaCyc_GH7M_89_MONOMER.